# Biosynthesis of various plant secondary metabolites - Sphingobium sp. RSMS
KEGG pathway sprs00999
Organism: Sphingobium sp. RSMS (Prokaryotes > Bacteria > Alphaproteobacteria > Sphingobium)
Genes are placed on KEGG's reference pathway by orthology. The organism may not use every step.
Only part of this genome's gene assignments is listed here.
Class: Metabolism > Biosynthesis of other secondary metabolites

Reactions
  L-Methionine => S-Adenosyl-L-methionine. Orthophosphate + Diphosphate + S-Adenosyl-L-methionine <=> ATP + L-Methionine + H2O (R00177, EC 2.5.1.6). Catalysed by S-adenosylmethionine synthetase: metK (EGM87_08780).
